Path2Models BMID000000142366: Riboflavin metabolism
Organism: Vibrio cholerae LMA3984-4
11 reactions and 8 genes.
The model assigns no subsystems; reactions are grouped by the KEGG pathway of their KEGG reaction, so a group may be only a fragment of its pathway. Arrows are two-way because the pipeline did not curate directions.

- H(+) + ATP + flavin mononucleotide <-> diphosphate(3-) + FAD in the intracellular. ATP:FMN adenylyltransferase (EC 2.7.7.2), encoded by VCLMA_A0603.
- 3 H2O + GTP <-> 2 H(+) + diphosphate(3-) + formate + 2,5-diamino-4-hydroxy-6-(5-phosphonatoribosylamino)pyrimidine(3-) in the intracellular. GTP 7,8-8,9-dihydrolase (diphosphate-forming) (EC 3.5.4.25), encoded by VCLMA_A1107 or VCLMA_A1991.
- H(+) + H2O + 2,5-diamino-4-hydroxy-6-(5-phosphonatoribosylamino)pyrimidine(3-) <-> NH4(+) + 5-amino-6-(5-phospho-D-ribosylamino)uracil in the intracellular. 2,5-Diamino-6-hydroxy-4-(5-phosphoribosylamino)-pyrimidine 2-aminohydrolase (EC 3.5.4.26), encoded by VCLMA_A1993.
- H(+) + 5-amino-6-(5-phospho-D-ribosylamino)uracil + NADPH <-> 5-amino-6-(5-phospho-D-ribitylamino)uracil + NADP(+) in the intracellular. 5-amino-6-(5-phosphoribitylamino)uracil:NADP+ 1'-oxidoreductase (EC 1.1.1.193), encoded by VCLMA_A1993.
- 2 H(+) + flavin mononucleotide + NADPH <-> FMNH2 + NADP(+) in the intracellular. FMNH2:NADP+ oxidoreductase (EC 1.5.1.-, 1.5.1.29, 1.5.1.38, 1.5.1.39), encoded by VCLMA_A0274.
- 2 H(+) + NADH(2-) + flavin mononucleotide <-> FMNH2 + NAD(+) in the intracellular. FMNH2:NAD+ oxidoreductase (EC 1.5.1.-, 1.5.1.29, 1.5.1.39, 1.5.1.41, 1.5.1.42), encoded by VCLMA_A0274.
- H(+) + 1-deoxy-L-glycero-tetrulose 4-phosphate + formate <-> D-ribulose 5-phosphate(2-) in the intracellular. D-ribulose 5-phosphate formate-lyase (L-3,4-dihydroxybutan-2-one 4-phosphate-forming) (EC 4.1.99.12), encoded by VCLMA_A1991 or VCLMA_B0809.
- H(+) + flavin mononucleotide + ADP <-> riboflavin + ATP in the intracellular. ATP:riboflavin 5'-phosphotransferase (EC 2.7.1.26), encoded by VCLMA_A0603.
- H(+) + riboflavin + 5-amino-6-(D-ribitylamino)uracil <-> H(+) + 2 6,7-dimethyl-8-(1-D-ribityl)lumazine in the intracellular. 6,7-Dimethyl-8-(1-D-ribityl)lumazine:6,7-dimethyl-8-(1-D-ribityl)lumazine 2,3-butanediyltransferase (EC 2.5.1.9), encoded by VCLMA_A1992.
- H(+) + 6,7-dimethyl-8-(1-D-ribityl)lumazine + 2 H2O + phosphate <-> H(+) + 1-deoxy-L-glycero-tetrulose 4-phosphate + 5-amino-6-(D-ribitylamino)uracil in the intracellular. 5-amino-6-(D-ribitylamino)uracil butanedionetransferase (EC 2.5.1.78, 2.5.1.9), encoded by VCLMA_A1990.
- H(+) + CDP + flavin mononucleotide <-> riboflavin + CTP(3-) in the intracellular. CTP:riboflavin 5'-phosphotransferase (EC 2.7.1.161), encoded by VCLMA_A0603.

Genes: VCLMA_A1991, VCLMA_B0809, VCLMA_A0603, VCLMA_A1107, VCLMA_A1993, VCLMA_A1990, VCLMA_A1992, VCLMA_A0274